One subsystem of Gut microbiome atlas model msp_0012, a genome-scale metabolic model of Parabacteroides distasonis (metagenomic species pangenome msp_0012): 5 reactions.
The model file names no subsystems; reactions are grouped by the subsystem or pathway that their identifiers have in BiGG, VMH, KEGG or MetaCyc, so a group may be only a fragment of its pathway.

1. 4-Nitrophenyl phosphate phosphohydrolase, EC 3.1.3.1, 3.1.3.2, 3.1.3.41
   H2O + 4-Nitrophenyl phosphate => Phosphate + H+ + PNP  (cytosol)

2. NADPH:p-benzoquinone oxidoreductase, EC 1.6.5.6, 1.6.5.2
   NADPH + H+ + Chinone => NADP + Quinol  (cytosol)

3. vanillate:oxygen oxidoreductase (demethylating), EC 1.14.13.82
   NADH + O2 + H+ + Vanillate => H2O + NAD + Formaldehyde + Protocatechuate  (cytosol)

4. Acylamide aminohydrolase, EC 3.5.1.4
   H2O + Benzamide => NH3 + Benzoate  (cytosol)

5. 3-hydroxy-5-oxohexanoyl-CoA:acetate CoA-transferase, EC 2.8.3.8
   Acetyl-CoA + 3-Hydroxy-5-oxohexanoate <=> Acetate + 3-Hydroxy-5-oxohexanoyl-CoA  (cytosol)

Subsystem: Aminobenzoate degradation